Organism: Homo sapiens
Category: Metabolic

Description:
A triglyceride (TG, triacylglycerol, TAG, or triacylglyceride) is an ester derived from glycerol and three fatty acids. Triglycerides are the main constituents of body fat in humans and other animals, as well as vegetable fat. They are also present in the blood to enable the bidirectional transference of adipose fat and blood glucose from the liver, and are a major component of human skin oils. (Wikipedia) De novo biosynthesis of triglycerides is also known as the phosphatidic acid pathway, and it is mainly associated with the liver and adipose tissue. All membrane-localized enzymes are coloured dark green in the image. First, dihydroxyacetone phosphate (or glycerone phosphate) from glycolysis is used by the cytosolic enzyme glycerol-3-phosphate dehydrogenase [NAD(+)] to synthesize sn-glycerol 3-phosphate. Second, the mitochondrial outer membrane enzyme glycerol-3-phosphate acyltransferase esterifies an acyl-group to the sn-1 position of sn-glycerol 3-phosphate to form 1-acyl-sn-glycerol 3-phosphate (lysophosphatidic acid or LPA). The next three steps are localized to the endoplasmic reticulum membrane. The enzyme 1-acyl-sn-glycerol-3-phosphate acyltransferase converts LPA into phosphatidic acid (1,2-diacyl-sn-glycerol 3-phosphate) by esterifying an acyl-group to the sn-2 position of the glycerol backbone. Next, magnesium-dependent phosphatidate phosphatase catalyzes the conversion of phosphatidic acid into diacylglycerol. Last, the enzyme diacylglycerol O-acyltransferase synthesizes triacylglycerol from diacylglycerol and a fatty acyl-CoA.

Steps:
1. NADH + Dihydroxyacetone phosphate + Hydrogen Ion => NAD + Glycerol 3-phosphate; catalyst: Glycerol-3-phosphate dehydrogenase [NAD(+)], cytoplasmic (GPD1)
2. Isotetracosanoyl-CoA + Glycerol 3-phosphate => Coenzyme A + LPA(i-24:0/0:0); catalyst: Glycerol-3-phosphate acyltransferase 1, mitochondrial (GPAM)
3. LPA(i-24:0/0:0) + Decanoyl-CoA => Coenzyme A + PA(i-24:0/10:0); catalyst: 1-acyl-sn-glycerol-3-phosphate acyltransferase alpha (AGPAT1)
4. Water + PA(i-24:0/10:0) => DG(i-24:0/10:0/0:0) + Phosphate; catalyst: Phosphatidate phosphatase LPIN1 (LPIN1)
5. Nonadecanoyl-CoA + DG(i-24:0/10:0/0:0) => Coenzyme A + TG(i-24:0/10:0/19:0); catalyst: Diacylglycerol O-acyltransferase 1 (DGAT1)

Linked pathways:
Glycolysis via Dihydroxyacetone phosphate

Proteins:
Glycerol-3-phosphate acyltransferase 1, mitochondrial (GPAM, Q9HCL2); Glycerol-3-phosphate dehydrogenase [NAD(+)], cytoplasmic (GPD1, P21695); 1-acyl-sn-glycerol-3-phosphate acyltransferase alpha (AGPAT1, Q99943); Diacylglycerol O-acyltransferase 1 (DGAT1, O75907); Phosphatidate phosphatase LPIN1 (LPIN1, Q14693)

Metabolites:
Coenzyme A; DG(i-24:0/10:0/0:0); Decanoyl-CoA; Dihydroxyacetone phosphate; Glycerol 3-phosphate; Hydrogen Ion; Isotetracosanoyl-CoA; LPA(i-24:0/0:0); NAD; NADH; Nonadecanoyl-CoA; PA(i-24:0/10:0); Phosphate; TG(i-24:0/10:0/19:0); Water

References:
PMID 18238778, PMID 21873652, PMID 16214399, PMID 8944226, PMID 24549054, PMID 7772607, PMID 14702039, PMID 17974005

Pathway: De Novo Triacylglycerol Biosynthesis TG(i-24:0/10:0/19:0) (SMP0042458, PW043362)